# Biosynthesis of secondary metabolites - Mycobacterium tuberculosis KZN 1435 (part 3 of 3)
KEGG pathway mtb01110
Organism: Mycobacterium tuberculosis KZN 1435 (Prokaryotes > Bacteria > Actinomycetota > Mycobacterium)
Projected from a reference pathway through KEGG orthologs, so not all of it need apply to this organism.

Further reactions
  sn-Glycerol 3-phosphate <=> Glycerone phosphate. sn-Glycerol 3-phosphate + FAD <=> Glycerone phosphate + FADH2 (R00848, EC 1.1.5.3). Catalysed by glycerol-3-phosphate dehydrogenase: TBMG_01731, TBMG_03350.
  sn-Glycerol 3-phosphate <=> 1-Acyl-sn-glycerol 3-phosphate. sn-Glycerol 3-phosphate + Acyl-CoA <=> 1-Acyl-sn-glycerol 3-phosphate + CoA (R00851, EC 2.3.1.15). Catalysed by glycerol-3-phosphate O-acyltransferase: TBMG_01492, TBMG_02427.
  D-Ribulose 5-phosphate <=> D-Xylulose 5-phosphate (R01529, EC 5.1.3.1). Catalysed by ribulose-phosphate 3-epimerase: TBMG_02572.
  2-Polyprenyl-6-methoxy-1,4-benzoquinone <=> 2-Polyprenyl-3-methyl-6-methoxy-1,4-benzoquinone. 2-Polyprenyl-6-methoxy-1,4-benzoquinone + S-Adenosyl-L-methionine <=> 2-Polyprenyl-3-methyl-6-methoxy-1,4-benzoquinone + S-Adenosyl-L-homocysteine (R08774). Catalysed by demethylmenaquinone methyltransferase / 2-methoxy-6-polyprenyl-1,4-benzoquinol methylase: TBMG_00563.
  D-Fructose 6-phosphate <=> D-Fructose 1,6-bisphosphate. ATP + D-Fructose 6-phosphate <=> ADP + D-Fructose 1,6-bisphosphate (R00756, EC 2.7.1.11). Catalysed by 6-phosphofructokinase 2: TBMG_01952; ATP-dependent phosphofructokinase / diphosphate-dependent phosphofructokinase: TBMG_00960.
  D-Fructose 1,6-bisphosphate <=> Glycerone phosphate + D-Glyceraldehyde 3-phosphate (R01068, EC 4.1.2.13). Catalysed by fructose-bisphosphate aldolase, class II: TBMG_00367.
  D-Glyceraldehyde 3-phosphate <=> Glycerone phosphate (R01015, EC 5.3.1.1). Catalysed by triosephosphate isomerase (TIM): TBMG_02544.
  D-Glyceraldehyde 3-phosphate <=> 3-Phospho-D-glyceroyl phosphate. D-Glyceraldehyde 3-phosphate + Orthophosphate + NAD+ <=> 3-Phospho-D-glyceroyl phosphate + NADH + H+ (R01061, EC 1.2.1.12). Catalysed by glyceraldehyde 3-phosphate dehydrogenase (phosphorylating): TBMG_02546.
  D-Glyceraldehyde 3-phosphate + D-Fructose 6-phosphate <=> D-Erythrose 4-phosphate + D-Xylulose 5-phosphate. D-Fructose 6-phosphate + D-Glyceraldehyde 3-phosphate <=> D-Erythrose 4-phosphate + D-Xylulose 5-phosphate (R01067, EC 2.2.1.1). Catalysed by transketolase: TBMG_02532.
  D-Glyceraldehyde 3-phosphate + Sedoheptulose 7-phosphate <=> D-Xylulose 5-phosphate + D-Ribose 5-phosphate. Sedoheptulose 7-phosphate + D-Glyceraldehyde 3-phosphate <=> D-Ribose 5-phosphate + D-Xylulose 5-phosphate (R01641, EC 2.2.1.1). Catalysed by transketolase: TBMG_02532.
  D-Ribose 5-phosphate <=> 5-Phospho-alpha-D-ribose 1-diphosphate. ATP + D-Ribose 5-phosphate <=> AMP + 5-Phospho-alpha-D-ribose 1-diphosphate (R01049, EC 2.7.6.1). Catalysed by ribose-phosphate pyrophosphokinase: TBMG_02970.
  D-Ribose 5-phosphate <=> D-Ribulose 5-phosphate (R01056, EC 5.3.1.6). Catalysed by ribose 5-phosphate isomerase B: TBMG_01508.
  D-Glyceraldehyde 3-phosphate + Sedoheptulose 7-phosphate <=> D-Erythrose 4-phosphate + D-Fructose 6-phosphate. Sedoheptulose 7-phosphate + D-Glyceraldehyde 3-phosphate <=> D-Erythrose 4-phosphate + D-Fructose 6-phosphate (R08575, EC 2.2.1.2). Catalysed by transaldolase: TBMG_02533.
  D-Fructose 6-phosphate <=> D-Fructose 1,6-bisphosphate. D-Fructose 1,6-bisphosphate + H2O <=> D-Fructose 6-phosphate + Orthophosphate (R00762, EC 3.1.3.11). Catalysed by fructose-1,6-bisphosphatase II: TBMG_02885; fructose-bisphosphatase: TBMG_03259.
  D-Fructose 6-phosphate <=> D-Fructose 1,6-bisphosphate. Diphosphate + D-Fructose 6-phosphate <=> Orthophosphate + D-Fructose 1,6-bisphosphate (R00764, EC 2.7.1.90). Catalysed by ATP-dependent phosphofructokinase / diphosphate-dependent phosphofructokinase: TBMG_00960.
  2-Oxoadipate <=> Glutaryl-CoA. 2-Oxoadipate + CoA + NAD+ <=> Glutaryl-CoA + CO2 + NADH + H+ (R01933, EC 1.2.1.-). Catalysed by dihydrolipoyl dehydrogenase: TBMG_00464.
  Glutaryl-CoA <=> Crotonoyl-CoA. Glutaryl-CoA + Electron-transferring flavoprotein <=> Crotonoyl-CoA + Reduced electron-transferring flavoprotein + CO2 (R02488, EC 1.3.8.6). Catalysed by glutaryl-CoA dehydrogenase: TBMG_00401.
  Cephalosporin C <=> (7R)-7-(5-Carboxy-5-oxopentanoyl)aminocephalosporinate. Cephalosporin C + H2O + Oxygen <=> (7R)-7-(5-Carboxy-5-oxopentanoyl)aminocephalosporinate + Ammonia + Hydrogen peroxide (R07400, EC 1.4.3.3). Catalysed by D-amino-acid oxidase: TBMG_02087.
  Indole <=> L-Tryptophan. L-Serine + Indole <=> L-Tryptophan + H2O (R00674, EC 4.2.1.20). Catalysed by tryptophan synthase alpha chain: TBMG_02381; tryptophan synthase beta chain: TBMG_02382.
  L-Arginine <=> L-Citrulline. L-Arginine + H2O <=> L-Citrulline + Ammonia (R00552, EC 3.5.3.6). Catalysed by arginine deiminase: TBMG_02986.
  Propanoyl-CoA <=> (S)-Methylmalonyl-CoA. ATP + Propanoyl-CoA + HCO3- <=> ADP + Orthophosphate + (S)-Methylmalonyl-CoA (R01859, EC 6.4.1.3). Catalysed by acetyl-CoA/propionyl-CoA/long-chain acyl-CoA carboxylase, biotin carboxylase, biotin carboxyl carrier protein: TBMG_03333; acetyl-CoA/propionyl-CoA carboxylase carboxyl transferase subunit: TBMG_01733; propionyl-CoA/long-chain acyl-CoA carboxylase carboxyl transferase subunit: TBMG_03328; acyl-CoA carboxylase epsilon subunit: TBMG_03329.
  Prephenate <=> 3-(4-Hydroxyphenyl)pyruvate. Prephenate + NAD+ <=> 3-(4-Hydroxyphenyl)pyruvate + CO2 + NADH + H+ (R01728, EC 1.3.1.12). Catalysed by prephenate dehydrogenase: TBMG_03799.
  Isocitrate <=> Oxalosuccinate. Isocitrate + NADP+ <=> Oxalosuccinate + NADPH + H+ (R01899, EC 1.1.1.42). Catalysed by isocitrate dehydrogenase: TBMG_00066, TBMG_03388.
  Oxalosuccinate <=> 2-Oxoglutarate. Oxalosuccinate <=> 2-Oxoglutarate + CO2 (R00268, EC 1.1.1.42). Catalysed by isocitrate dehydrogenase: TBMG_00066, TBMG_03388.
  (S)-Malate <=> Oxaloacetate. (S)-Malate + Quinone <=> Oxaloacetate + Hydroquinone (R00361, EC 1.1.5.4). Catalysed by malate dehydrogenase (quinone): TBMG_01120.
  (S)-Malate <=> Fumarate. (S)-Malate <=> Fumarate + H2O (R01082, EC 4.2.1.2). Catalysed by fumarate hydratase, class II: TBMG_02886.
  D-Glucose 1-phosphate <=> alpha-D-Glucose 6-phosphate (R00959, EC 5.4.2.2). Catalysed by phosphoglucomutase: TBMG_00899.
  alpha-D-Glucose 6-phosphate <=> beta-D-Glucose 6-phosphate (R02739, EC 5.3.1.9). Catalysed by glucose-6-phosphate isomerase: TBMG_03043.
  beta-D-Glucose 6-phosphate <=> D-Glucono-1,5-lactone 6-phosphate. beta-D-Glucose 6-phosphate + NADP+ <=> D-Glucono-1,5-lactone 6-phosphate + NADPH + H+ (R02736, EC 1.1.1.363, 1.1.1.49). Catalysed by glucose-6-phosphate 1-dehydrogenase: TBMG_02534, TBMG_02861.
  D-Glucono-1,5-lactone 6-phosphate <=> 6-Phospho-D-gluconate. D-Glucono-1,5-lactone 6-phosphate + H2O <=> 6-Phospho-D-gluconate (R02035, EC 3.1.1.31). Catalysed by 6-phosphogluconolactonase: TBMG_02536.
  6-Phospho-D-gluconate <=> D-Ribulose 5-phosphate. 6-Phospho-D-gluconate + NADP+ <=> D-Ribulose 5-phosphate + CO2 + NADPH + H+ (R01528, EC 1.1.1.44). Catalysed by 6-phosphogluconate dehydrogenase: TBMG_02150, TBMG_02860.
  6-Phospho-D-gluconate <=> D-Ribulose 5-phosphate. 6-Phospho-D-gluconate + NAD+ <=> D-Ribulose 5-phosphate + CO2 + NADH + H+ (R10221, EC 1.1.1.343). Catalysed by 6-phosphogluconate dehydrogenase: TBMG_02150, TBMG_02860.
  beta-D-Glucose 6-phosphate <=> D-Glucono-1,5-lactone 6-phosphate. beta-D-Glucose 6-phosphate + NAD+ <=> D-Glucono-1,5-lactone 6-phosphate + NADH + H+ (R10907, EC 1.1.1.363). Catalysed by glucose-6-phosphate 1-dehydrogenase: TBMG_02534, TBMG_02861.
  alpha-D-Glucose 6-phosphate <=> beta-D-Fructose 6-phosphate (R02740, EC 5.3.1.9). Catalysed by glucose-6-phosphate isomerase: TBMG_03043.
  alpha-D-Glucose 6-phosphate <=> D-Fructose 6-phosphate (R13199, EC 5.3.1.9). Catalysed by glucose-6-phosphate isomerase: TBMG_03043.
  D-Glucose 1-phosphate <=> D-Glucose 6-phosphate (R08639, EC 5.4.2.2). Catalysed by phosphoglucomutase: TBMG_00899.
  D-Glucose 6-phosphate <=> D-Glucose. ATP + D-Glucose <=> ADP + D-Glucose 6-phosphate (R00299, EC 2.7.1.2). Catalysed by glucokinase: TBMG_00661.
  D-Glucose 6-phosphate <=> D-Fructose 6-phosphate (R00771, EC 5.3.1.9). Catalysed by glucose-6-phosphate isomerase: TBMG_03043.
  D-Glucose 6-phosphate <=> 1D-myo-Inositol 3-phosphate (R07324, EC 5.5.1.4). Catalysed by myo-inositol-1-phosphate synthase: TBMG_00045.
  1D-myo-Inositol 3-phosphate <=> myo-Inositol. 1D-myo-Inositol 3-phosphate + H2O <=> myo-Inositol + Orthophosphate (R01187, EC 3.1.3.25). Catalysed by myo-inositol-1(or 4)-monophosphatase: TBMG_01272, TBMG_02390.
  Starch <=> D-Glucose 1-phosphate. Starch + Orthophosphate <=> Amylose + D-Glucose 1-phosphate (R02111, EC 2.4.1.1). Catalysed by glycogen phosphorylase: TBMG_02650; 4-alpha-glucanotransferase: TBMG_02215.
  Starch <=> Maltose + Dextrin. Starch <=> Dextrin + Maltose (R02112, EC 3.2.1.1). Catalysed by maltose alpha-D-glucosyltransferase / alpha-amylase: TBMG_00127.
  Maltodextrin <=> Maltose. Maltodextrin + H2O <=> Maltose (R11262, EC 3.2.1.1). Catalysed by maltose alpha-D-glucosyltransferase / alpha-amylase: TBMG_00127.
  alpha,alpha-Trehalose <=> D-Glucose. alpha,alpha-Trehalose + H2O <=> 2 D-Glucose (R00010, EC 3.2.1.28). Catalysed by alpha,alpha-trehalase: TBMG_01572.
  L-Homoserine <=> O-Succinyl-L-homoserine. Succinyl-CoA + L-Homoserine <=> CoA + O-Succinyl-L-homoserine (R01777, EC 2.3.1.46). Catalysed by homoserine O-acetyltransferase/O-succinyltransferase: TBMG_03390.
  O-Succinyl-L-homoserine <=> Succinate + L-Cystathionine. O-Succinyl-L-homoserine + L-Cysteine <=> L-Cystathionine + Succinate (R03260, EC 2.5.1.48). Catalysed by cystathionine gamma-synthase: TBMG_02908.
  Succinate <=> Succinyl-CoA. ATP + Succinate + CoA <=> ADP + Orthophosphate + Succinyl-CoA (R00405, EC 6.2.1.5). Catalysed by succinyl-CoA synthetase alpha subunit: TBMG_04091; succinyl-CoA synthetase beta subunit: TBMG_03037.
  Succinate <=> Fumarate. Quinone + Succinate <=> Hydroquinone + Fumarate (R02164, EC 1.3.5.1). Catalysed by succinate dehydrogenase flavoprotein subunit: TBMG_00250, TBMG_03367; succinate dehydrogenase iron-sulfur subunit: TBMG_00249, TBMG_03368; succinate dehydrogenase cytochrome b subunit: TBMG_03365; succinate dehydrogenase membrane anchor subunit: TBMG_03366; succinate dehydrogenase flavoprotein subunit: TBMG_02426; succinate dehydrogenase iron-sulfur subunit: TBMG_02425; succinate dehydrogenase subunit C: TBMG_02424; succinate dehydrogenase subunit D: TBMG_02423.
  L-Threonine <=> 2-Oxobutanoate. L-Threonine <=> 2-Oxobutanoate + Ammonia (R00996, EC 4.3.1.19). Catalysed by threonine dehydratase: TBMG_02419.
  beta-Citronellol <=> (R)-(+)-Citronellal. beta-Citronellol + NAD+ <=> (R)-(+)-Citronellal + NADH + H+ (R10125, EC 1.1.1.-). Catalysed by citronellol/citronellal dehydrogenase: TBMG_03270.
  Penicillin <=> Penicilloic acid. Penicillin + H2O <=> Penicilloic acid (R06363, EC 3.5.2.6). Catalysed by beta-lactamase class A: TBMG_01913.
  Fe-coproporphyrin III <=> Coproporphyrin III. Fe-coproporphyrin III + 2 H+ <=> Coproporphyrin III + Fe2+ (R11329, EC 4.99.1.9). Catalysed by protoporphyrin/coproporphyrin ferrochelatase: TBMG_02496.
  Aminofructose 6-phosphate <=> Iminoerythrose 4-phosphate. Aminofructose 6-phosphate + D-Ribose 5-phosphate <=> Iminoerythrose 4-phosphate + Sedoheptulose 7-phosphate (R06590, EC 2.2.1.1). Catalysed by transketolase: TBMG_02532.
  AMP <=> ADP. ATP + AMP <=> 2 ADP (R00127, EC 2.7.4.3). Catalysed by adenylate kinase: TBMG_00747.
  IMP <=> 1-(5'-Phosphoribosyl)-5-formamido-4-imidazolecarboxamide. IMP + H2O <=> 1-(5'-Phosphoribosyl)-5-formamido-4-imidazolecarboxamide (R01127, EC 3.5.4.10). Catalysed by phosphoribosylaminoimidazolecarboxamide formyltransferase / IMP cyclohydrolase: TBMG_03032.
  IMP <=> Xanthosine 5'-phosphate. IMP + NAD+ + H2O <=> Xanthosine 5'-phosphate + NADH + H+ (R01130, EC 1.1.1.205). Catalysed by IMP dehydrogenase: TBMG_03461, TBMG_03462.
  Xanthosine 5'-phosphate <=> Xanthine. Xanthosine 5'-phosphate + Diphosphate <=> Xanthine + 5-Phospho-alpha-D-ribose 1-diphosphate (R02142, EC 2.4.2.8). Catalysed by hypoxanthine phosphoribosyltransferase: TBMG_03661.
  Xanthosine <=> Xanthine. Xanthosine + H2O <=> Xanthine + D-Ribose (R02143, EC 3.2.2.1). Catalysed by purine nucleosidase: TBMG_03443.
  Xanthosine <=> Xanthine. Xanthosine + Orthophosphate <=> Xanthine + alpha-D-Ribose 1-phosphate (R02297, EC 2.4.2.1). Catalysed by purine-nucleoside phosphorylase: TBMG_03355.
  L-Asparagine <=> L-Aspartate. L-Asparagine + H2O <=> L-Aspartate + Ammonia (R00485, EC 3.5.1.1). Catalysed by L-asparaginase: TBMG_02439.
  Sulfate <=> Adenylyl sulfate. ATP + Sulfate <=> Diphosphate + Adenylyl sulfate (R00529, EC 2.7.7.4). Catalysed by bifunctional enzyme CysN/CysC: TBMG_02695; sulfate adenylyltransferase subunit 2: TBMG_02696.
  L-Asparagine <=> L-Aspartate. ATP + L-Aspartate + L-Glutamine + H2O <=> AMP + Diphosphate + L-Asparagine + L-Glutamate (R00578, EC 6.3.5.4). Catalysed by asparagine synthase (glutamine-hydrolysing): TBMG_01780.
  Ethanol <=> Acetaldehyde. Ethanol + NADP+ <=> Acetaldehyde + NADPH + H+ (R00746, EC 1.1.1.2). Catalysed by alcohol dehydrogenase (NADP+): TBMG_00923.
  Ethanol <=> Acetaldehyde. Ethanol + NAD+ <=> Acetaldehyde + NADH + H+ (R00754, EC 1.1.1.1). Catalysed by S-(hydroxymethyl)glutathione dehydrogenase / alcohol dehydrogenase: TBMG_00776; alcohol dehydrogenase, propanol-preferring: TBMG_02132.
  5-Phosphoribosylamine <=> 5-Phospho-alpha-D-ribose 1-diphosphate. 5-Phosphoribosylamine + Diphosphate + L-Glutamate <=> L-Glutamine + 5-Phospho-alpha-D-ribose 1-diphosphate + H2O (R01072, EC 2.4.2.14). Catalysed by amidophosphoribosyltransferase: TBMG_00822.
  L-Leucine <=> 4-Methyl-2-oxopentanoate. L-Leucine + 2-Oxoglutarate <=> 4-Methyl-2-oxopentanoate + L-Glutamate (R01090, EC 2.6.1.42). Catalysed by branched-chain amino acid aminotransferase: TBMG_01771.
  Butanoyl-CoA <=> Crotonoyl-CoA. Butanoyl-CoA + FAD <=> FADH2 + Crotonoyl-CoA (R01175, EC 1.3.8.7). Catalysed by acyl-CoA dehydrogenase: TBMG_00132, TBMG_00155, TBMG_00232, TBMG_03013, TBMG_03183.
  beta-D-Glucose <=> beta-D-Glucose 6-phosphate. ATP + beta-D-Glucose <=> ADP + beta-D-Glucose 6-phosphate (R01600, EC 2.7.1.2). Catalysed by glucokinase: TBMG_00661.
  beta-D-Glucose <=> beta-D-Glucose 6-phosphate. Polyphosphate + beta-D-Glucose <=> Polyphosphate + beta-D-Glucose 6-phosphate (R02187, EC 2.7.1.63). Catalysed by polyphosphate glucokinase: TBMG_01271.
  Apo-[acyl-carrier protein] <=> Acyl-carrier protein. CoA + Apo-[acyl-carrier protein] <=> Adenosine 3',5'-bisphosphate + Acyl-carrier protein (R01625, EC 2.7.8.7). Catalysed by holo-[acyl-carrier protein] synthase: TBMG_01449; enterobactin synthetase component D / holo-[acyl-carrier protein] synthase: TBMG_01180.
  alpha-D-Glucose <=> alpha-D-Glucose 6-phosphate. ATP + alpha-D-Glucose <=> ADP + alpha-D-Glucose 6-phosphate (R01786, EC 2.7.1.2). Catalysed by glucokinase: TBMG_00661.
  (S)-3-Hydroxybutanoyl-CoA <=> Acetoacetyl-CoA. (S)-3-Hydroxybutanoyl-CoA + NAD+ <=> Acetoacetyl-CoA + NADH + H+ (R01975, EC 1.1.1.35). Catalysed by 3-hydroxyacyl-CoA dehydrogenase / enoyl-CoA hydratase / 3-hydroxybutyryl-CoA epimerase: TBMG_03130.
  alpha-D-Glucose <=> alpha-D-Glucose 6-phosphate. Polyphosphate + alpha-D-Glucose <=> Polyphosphate + alpha-D-Glucose 6-phosphate (R02189, EC 2.7.1.63). Catalysed by polyphosphate glucokinase: TBMG_01271.
  N-Acetylornithine <=> N-Acetyl-L-glutamate 5-semialdehyde. N-Acetylornithine + 2-Oxoglutarate <=> N-Acetyl-L-glutamate 5-semialdehyde + L-Glutamate (R02283, EC 2.6.1.11). Catalysed by acetylornithine/N-succinyldiaminopimelate aminotransferase: TBMG_02338.
  Prunasin <=> Mandelonitrile. Prunasin + H2O <=> Mandelonitrile + D-Glucose (R02558, EC 3.2.1.21). Catalysed by beta-glucosidase: TBMG_00187.
  Long-chain acyl-CoA <=> Long-chain alcohol. Long-chain acyl-CoA + 2 NADPH + 2 H+ <=> Long-chain alcohol + 2 NADP+ + CoA (R10104, EC 1.2.1.84). Catalysed by alcohol-forming fatty acyl-CoA reductase: TBMG_03441.
  Long-chain alcohol <=> Wax ester. Long-chain acyl-CoA + Long-chain alcohol <=> CoA + Wax ester (R13459, EC 2.3.1.75). Catalysed by wax synthase / diacylglycerol O-acyltransferase: TBMG_00222, TBMG_00879, TBMG_00880, TBMG_01490, TBMG_01698, TBMG_02235, TBMG_02555, TBMG_03093, TBMG_03173, TBMG_03282, TBMG_03422, TBMG_03526, TBMG_03779, TBMG_03785.
  Prunasin <=> Amygdalin. Prunasin + D-Glucose <=> Amygdalin + H2O (R02985, EC 3.2.1.21). Catalysed by beta-glucosidase: TBMG_00187.
  (S)-3-Hydroxybutanoyl-CoA <=> Crotonoyl-CoA. (S)-3-Hydroxybutanoyl-CoA <=> Crotonoyl-CoA + H2O (R03026, EC 4.2.1.17). Catalysed by enoyl-CoA hydratase: TBMG_00930, TBMG_01488, TBMG_02510, TBMG_02917; 3-hydroxyacyl-CoA dehydrogenase / enoyl-CoA hydratase / 3-hydroxybutyryl-CoA epimerase: TBMG_03130.
  (S)-2-Methylbutanoyl-CoA <=> 2-Methylbut-2-enoyl-CoA. (S)-2-Methylbutanoyl-CoA + Acceptor <=> 2-Methylbut-2-enoyl-CoA + Reduced acceptor (R03172, EC 1.3.8.5, 1.3.8.7). Catalysed by acyl-CoA dehydrogenase: TBMG_00132, TBMG_00155, TBMG_00232, TBMG_03013, TBMG_03183; short-chain 2-methylacyl-CoA dehydrogenase: TBMG_01471.
  Links (S)-2-Methylbutanoyl-CoA and CoA. (S)-2-Methylbutanoyl-CoA + Enzyme N6-(dihydrolipoyl)lysine <=> CoA + [Dihydrolipoyllysine-residue (2-methylpropanoyl)transferase] S-(2-methylbutanoyl)dihydrolipoyllysine (R03174, EC 2.3.1.168). Catalysed by 2-oxoisovalerate dehydrogenase E2 component (dihydrolipoyl transacylase): TBMG_01476.
  5-Phosphoribosylamine <=> 5'-Phosphoribosylglycinamide. ATP + 5-Phosphoribosylamine + Glycine <=> ADP + Orthophosphate + 5'-Phosphoribosylglycinamide (R04144, EC 6.3.4.13). Catalysed by phosphoribosylamine---glycine ligase: TBMG_00787.
  5'-Phosphoribosylglycinamide <=> 5'-Phosphoribosyl-N-formylglycinamide. 10-Formyltetrahydrofolate + 5'-Phosphoribosylglycinamide <=> Tetrahydrofolate + 5'-Phosphoribosyl-N-formylglycinamide (R04325, EC 2.1.2.2). Catalysed by phosphoribosylglycinamide formyltransferase 1: TBMG_03033.
  5'-Phosphoribosyl-N-formylglycinamide <=> 2-(Formamido)-N1-(5'-phosphoribosyl)acetamidine. ATP + 5'-Phosphoribosyl-N-formylglycinamide + L-Glutamine + H2O <=> ADP + Orthophosphate + 2-(Formamido)-N1-(5'-phosphoribosyl)acetamidine + L-Glutamate (R04463, EC 6.3.5.3). Catalysed by phosphoribosylformylglycinamidine synthase subunit PurS: TBMG_00803; phosphoribosylformylglycinamidine synthase subunit PurQ / glutaminase: TBMG_00804; phosphoribosylformylglycinamidine synthase subunit PurL: TBMG_00817.
  2-(Formamido)-N1-(5'-phosphoribosyl)acetamidine <=> Aminoimidazole ribotide. ATP + 2-(Formamido)-N1-(5'-phosphoribosyl)acetamidine <=> ADP + Orthophosphate + Aminoimidazole ribotide (R04208, EC 6.3.3.1). Catalysed by phosphoribosylformylglycinamidine cyclo-ligase: TBMG_00823.
  Aminoimidazole ribotide <=> 5-Carboxyamino-1-(5-phospho-D-ribosyl)imidazole. ATP + Aminoimidazole ribotide + HCO3- <=> ADP + Orthophosphate + 5-Carboxyamino-1-(5-phospho-D-ribosyl)imidazole (R07404, EC 6.3.4.18). Catalysed by 5-(carboxyamino)imidazole ribonucleotide synthase: TBMG_03324.
  5-Carboxyamino-1-(5-phospho-D-ribosyl)imidazole <=> 1-(5-Phospho-D-ribosyl)-5-amino-4-imidazolecarboxylate (R07405, EC 5.4.99.18). Catalysed by 5-(carboxyamino)imidazole ribonucleotide mutase: TBMG_03323.
  1-(5-Phospho-D-ribosyl)-5-amino-4-imidazolecarboxylate <=> 1-(5'-Phosphoribosyl)-5-amino-4-(N-succinocarboxamide)-imidazole. ATP + 1-(5-Phospho-D-ribosyl)-5-amino-4-imidazolecarboxylate + L-Aspartate <=> ADP + Orthophosphate + 1-(5'-Phosphoribosyl)-5-amino-4-(N-succinocarboxamide)-imidazole (R04591, EC 6.3.2.6). Catalysed by phosphoribosylaminoimidazole-succinocarboxamide synthase: TBMG_00795.
  1-(5'-Phosphoribosyl)-5-amino-4-(N-succinocarboxamide)-imidazole <=> 1-(5'-Phosphoribosyl)-5-amino-4-imidazolecarboxamide. 1-(5'-Phosphoribosyl)-5-amino-4-(N-succinocarboxamide)-imidazole <=> Fumarate + 1-(5'-Phosphoribosyl)-5-amino-4-imidazolecarboxamide (R04559, EC 4.3.2.2). Catalysed by adenylosuccinate lyase: TBMG_00792.
  1-(5'-Phosphoribosyl)-5-amino-4-imidazolecarboxamide <=> 1-(5'-Phosphoribosyl)-5-formamido-4-imidazolecarboxamide. 10-Formyltetrahydrofolate + 1-(5'-Phosphoribosyl)-5-amino-4-imidazolecarboxamide <=> Tetrahydrofolate + 1-(5'-Phosphoribosyl)-5-formamido-4-imidazolecarboxamide (R04560, EC 2.1.2.3). Catalysed by phosphoribosylaminoimidazolecarboxamide formyltransferase / IMP cyclohydrolase: TBMG_03032.
  5'-Phosphoribosylglycinamide <=> 5'-Phosphoribosyl-N-formylglycinamide. Formate + ATP + 5'-Phosphoribosylglycinamide <=> ADP + Orthophosphate + 5'-Phosphoribosyl-N-formylglycinamide (R06974, EC 6.3.1.21). Catalysed by phosphoribosylglycinamide formyltransferase 2: TBMG_00389.
  (2S,3S)-3-Hydroxy-2-methylbutanoyl-CoA <=> 2-Methylacetoacetyl-CoA. (2S,3S)-3-Hydroxy-2-methylbutanoyl-CoA + NAD+ <=> 2-Methylacetoacetyl-CoA + NADH + H+ (R04203, EC 1.1.1.35). Catalysed by 3-hydroxyacyl-CoA dehydrogenase / enoyl-CoA hydratase / 3-hydroxybutyryl-CoA epimerase: TBMG_03130.
  (2S,3S)-3-Hydroxy-2-methylbutanoyl-CoA <=> 2-Methylbut-2-enoyl-CoA. (2S,3S)-3-Hydroxy-2-methylbutanoyl-CoA <=> 2-Methylbut-2-enoyl-CoA + H2O (R04204, EC 4.2.1.17). Catalysed by enoyl-CoA hydratase: TBMG_00930, TBMG_01488, TBMG_02510, TBMG_02917; 3-hydroxyacyl-CoA dehydrogenase / enoyl-CoA hydratase / 3-hydroxybutyryl-CoA epimerase: TBMG_03130.
  2-Octaprenyl-6-methoxy-1,4-benzoquinone <=> 2-Octaprenyl-3-methyl-6-methoxy-1,4-benzoquinone. 2-Octaprenyl-6-methoxy-1,4-benzoquinone + S-Adenosyl-L-methionine <=> 2-Octaprenyl-3-methyl-6-methoxy-1,4-benzoquinone + S-Adenosyl-L-homocysteine (R04990). Catalysed by demethylmenaquinone methyltransferase / 2-methoxy-6-polyprenyl-1,4-benzoquinol methylase: TBMG_00563.
  1,7-Dimethylxanthine <=> 5-Acetylamino-6-formylamino-3-methyluracil (R07940, EC 2.3.1.5). Catalysed by arylamine N-acetyltransferase: TBMG_03605.
  dTDP-6-deoxy-beta-L-talose <=> dTDP-L-rhamnose (R10279, EC 5.1.3.25). Catalysed by dTDP-L-rhamnose 4-epimerase: TBMG_00542.
  Very-long-chain acyl-CoA <=> Very-long-chain alpha-carboxyacyl-CoA. ATP + Very-long-chain acyl-CoA + HCO3- <=> ADP + Orthophosphate + Very-long-chain alpha-carboxyacyl-CoA (R13256, EC 6.4.1.-). Catalysed by acetyl-CoA/propionyl-CoA/long-chain acyl-CoA carboxylase, biotin carboxylase, biotin carboxyl carrier protein: TBMG_03333; long-chain acyl-CoA carboxylase carboxyl transferase subunit: TBMG_03846; propionyl-CoA/long-chain acyl-CoA carboxylase carboxyl transferase subunit: TBMG_03328; acyl-CoA carboxylase epsilon subunit: TBMG_03329.
  Bilirubin <=> Biliverdin. Bilirubin + Oxidised coenzyme F420-(gamma-Glu)n <=> Biliverdin + Reduced coenzyme F420-(gamma-Glu)n (R12481, EC 1.3.98.-). Catalysed by F420H(2)-dependent biliverdin reductase: TBMG_01907.
  Links Long-chain (3R)-3-hydroxyacyl-[acyl-carrier protein] and Long-chain trans-2-enoyl-[acyl-carrier protein]. Long-chain (3R)-3-hydroxyacyl-[acyl-carrier protein] <=> Long-chain trans-2-enoyl-[acyl-carrier protein] + H2O (R13260, EC 4.2.1.-). Catalysed by meromycolic acid (3R)-3-hydroxyacyl-[acyl-carrier protein] dehydratase HadA: TBMG_00646; meromycolic acid (3R)-3-hydroxyacyl-[acyl-carrier protein] dehydratase HadB: TBMG_00647.
  Links Very-long-chain (3R)-3-hydroxyacyl-[acyl-carrier protein] and Very-long-chain 3-oxoacyl-[acyl-carrier protein]. Very-long-chain (3R)-3-hydroxyacyl-[acyl-carrier protein] + NADP+ <=> Very-long-chain 3-oxoacyl-[acyl-carrier protein] + NADPH + H+ (R13263, EC 1.1.1.-). Catalysed by meromycolic acid 3-oxoacyl-[acyl-carrier protein] reductase: TBMG_02498.
  Links Very-long-chain (3R)-3-hydroxyacyl-[acyl-carrier protein] and Very-long-chain trans-2-enoyl-[acyl-carrier protein]. Very-long-chain (3R)-3-hydroxyacyl-[acyl-carrier protein] <=> Very-long-chain trans-2-enoyl-[acyl-carrier protein] + H2O (R13264, EC 4.2.1.-). Catalysed by meromycolic acid (3R)-3-hydroxyacyl-[acyl-carrier protein] dehydratase HadA: TBMG_00646; meromycolic acid (3R)-3-hydroxyacyl-[acyl-carrier protein] dehydratase HadB: TBMG_00647.
  Links Very-long-chain acyl-[acyl-carrier protein] and Very-long-chain trans-2-enoyl-[acyl-carrier protein]. Very-long-chain acyl-[acyl-carrier protein] + NAD+ <=> Very-long-chain trans-2-enoyl-[acyl-carrier protein] + NADH + H+ (R13265, EC 1.3.1.118). Catalysed by meromycolic acid enoyl-[acyl-carrier protein] reductase: TBMG_02497.
  Meromycolic acid <=> Meromycoloyl-[acp Pks13]. ATP + Meromycolic acid + Acyl-carrier protein <=> AMP + Diphosphate + Meromycoloyl-[acp Pks13] (R13274, EC 6.2.1.-). Catalysed by fatty acyl-AMP ligase FadD32: TBMG_03848.
  Trehalose mycolic-beta-ketoester <=> Trehalose monomycolate. Trehalose monomycolate + NADP+ <=> Trehalose mycolic-beta-ketoester + NADPH + H+ (R13276). Catalysed by mycolic acid reductase: TBMG_01462.
  Trehalose monomycolate <=> Trehalose dimycolate + alpha,alpha-Trehalose. 2 Trehalose monomycolate <=> alpha,alpha-Trehalose + Trehalose dimycolate (R13277, EC 2.3.1.122). Catalysed by diacylglycerol O-acyltransferase / trehalose O-mycolyltransferase / mycolyltransferase Ag85: TBMG_00130, TBMG_02108, TBMG_03851.
  Trehalose dimycolate <=> Mycolic acid. Trehalose dimycolate + H2O <=> Mycolic acid + Trehalose monomycolate (R13279). Catalysed by trehalose dimycolate hydrolase: TBMG_03499.
  UDP-glucose <=> D-Glucose 1-phosphate. UTP + D-Glucose 1-phosphate <=> Diphosphate + UDP-glucose (R00289, EC 2.7.7.9). Catalysed by UTP--glucose-1-phosphate uridylyltransferase: TBMG_02996.
  UDP-glucose <=> Amylose. UDP-glucose + Amylose <=> UDP + Amylose (R00292, EC 2.4.1.11). Catalysed by glycogen synthase: TBMG_00937.
  Sucrose <=> D-Fructose. Sucrose + H2O <=> D-Fructose + D-Glucose (R00801, EC 3.2.1.20). Catalysed by alpha-glucosidase: TBMG_01502.
  UDP-glucose <=> alpha,alpha'-Trehalose 6-phosphate. UDP-glucose + alpha-D-Glucose 6-phosphate <=> UDP + alpha,alpha'-Trehalose 6-phosphate (R02737, EC 2.4.1.15). Catalysed by trehalose 6-phosphate synthase: TBMG_03535.
  alpha,alpha'-Trehalose 6-phosphate <=> alpha,alpha-Trehalose. alpha,alpha'-Trehalose 6-phosphate + H2O <=> alpha,alpha-Trehalose + Orthophosphate (R02778, EC 3.1.3.12). Catalysed by trehalose 6-phosphate phosphatase: TBMG_03423.
  (S)-3-Methyl-2-oxopentanoic acid + Enzyme N6-(lipoyl)lysine <=> [Dihydrolipoyllysine-residue (2-methylpropanoyl)transferase] S-(2-methylbutanoyl)dihydrolipoyllysine + CO2 (R04225, EC 1.2.4.4). Catalysed by 2-oxoisovalerate dehydrogenase E1 component subunit alpha: TBMG_01474; 2-oxoisovalerate dehydrogenase E1 component subunit beta: TBMG_01475.
  Prephytoene diphosphate <=> all-trans-Phytoene + Diphosphate (R07270, EC 2.5.1.32). Catalysed by 15-cis-phytoene synthase: TBMG_03448.
  Enzyme N6-(dihydrolipoyl)lysine + NAD+ <=> Enzyme N6-(lipoyl)lysine + NADH + H+ (R07618, EC 1.8.1.4). Catalysed by dihydrolipoyl dehydrogenase: TBMG_00464.
  Long-chain acyl-[acyl-carrier protein] + NAD+ <=> Long-chain trans-2-enoyl-[acyl-carrier protein] + NADH + H+ (R13261, EC 1.3.1.118). Catalysed by meromycolic acid enoyl-[acyl-carrier protein] reductase: TBMG_02497.

Other genes on the map
  TBMG_02855: pyruvate, phosphate dikinase ppdK [K01006; EC 2.7.9.1]
  TBMG_00539: 3-oxoacyl-[acyl-carrier-protein] synthase III fabH [K11608; EC 2.3.1.301]
  TBMG_03847: polyketide synthase pks13 [K12437]

Modules complete in this genome
  Valine/isoleucine biosynthesis, pyruvate => valine / 2-oxobutanoate => isoleucine (M00019)
  Cysteine biosynthesis, serine => cysteine (M00021)
  C10-C20 isoprenoid biosynthesis, bacteria (M00364)
  C10-C20 isoprenoid biosynthesis, archaea (M00365)
  Histidine biosynthesis, PRPP => histidine (M00026)
  Glyoxylate cycle (M00012)
  Pantothenate biosynthesis, valine/L-aspartate => pantothenate (M00119)
  Threonine biosynthesis, aspartate => homoserine => threonine (M00018)
  C5 isoprenoid biosynthesis, non-mevalonate pathway (M00096)
  Leucine biosynthesis, 2-oxoisovalerate => 2-oxoisocaproate (M00432)
  Siroheme biosynthesis, glutamyl-tRNA => siroheme (M00846)
  dTDP-L-Rha biosynthesis, Glc-1P => dTDP-L-Rha (M00793)
  Ergothioneine biosynthesis, bacteria, histidine => ergothioneine (M01062)
  Ornithine-ammonia cycle (M00978)

Related pathways
  Glycolysis / Gluconeogenesis; Citrate cycle (TCA cycle); Pentose phosphate pathway; Ascorbate and aldarate metabolism; Steroid biosynthesis; Ubiquinone and other terpenoid-quinone biosynthesis; Arginine biosynthesis; Purine metabolism; Alanine, aspartate and glutamate metabolism; Glycine, serine and threonine metabolism; Monobactam biosynthesis; Cysteine and methionine metabolism; Valine, leucine and isoleucine degradation; Valine, leucine and isoleucine biosynthesis; Lysine biosynthesis; Penicillin and cephalosporin biosynthesis; Carbapenem biosynthesis; Histidine metabolism; Tryptophan metabolism; Phenylalanine, tyrosine and tryptophan biosynthesis; Novobiocin biosynthesis; Cyanoamino acid metabolism; Starch and sucrose metabolism; Streptomycin biosynthesis; Polyketide sugar unit biosynthesis; Acarbose and validamycin biosynthesis; Glycerophospholipid metabolism; alpha-Linolenic acid metabolism; Glyoxylate and dicarboxylate metabolism; Butanoate metabolism; Riboflavin metabolism; Pantothenate and CoA biosynthesis; Porphyrin metabolism; Terpenoid backbone biosynthesis; Carotenoid biosynthesis; Biosynthesis of various plant secondary metabolites; Biosynthesis of siderophore group nonribosomal peptides
